Ubiquinone and other terpenoid-quinone biosynthesis in Weissella confusa LBAE C39-2
Subsystem of AGORA 1.03 Weissella confusa LBAE C39-2, a genome-scale metabolic model of Weissella confusa LBAE C39-2. It holds 15 reactions and 9 genes.

reaction | equation | compartment | EC | gene rule | PMID
S-adenosylmethione:2-demthylmenaquinole methyltransferase (menaquinone 8) | 2-Demethylmenaquinol 8 + S-Adenosyl-L-methionine => S-Adenosyl-L-homocysteine + H+ + Menaquinol 8 | cytosol | 2.1.1.163 | 1127131.3.peg.115 | -
S-adenosylmethione:2-demthylmenaquinone methyltransferase (menaquinone 8) | 2-Demethylmenaquinone 8 + S-Adenosyl-L-methionine <=> S-Adenosyl-L-homocysteine + H+ + Menaquinone 8 | cytosol | - | g.24438.CDS.610 | -
2-heptaprenyl-1,4-naphthoquinone methyltransferase (EC 2.1.1.163) | S-Adenosyl-L-methionine + Demethylphylloquinone <=> S-Adenosyl-L-homocysteine + H+ + phylloquinone | cytosol | - | g.24438.CDS.610 | -
isochorismate synthase | chorismate <=> Isochorismate | cytosol | 5.4.4.2 | 1127131.3.peg.1161 | -
2-succinyl-5-enolpyruvyl-6-hydroxy-3-cyclohexene-1-carboxylic-acid synthase | 2-Oxoglutarate + H+ + Isochorismate => 2-Succinyl-5-enolpyruvyl-6-hydroxy-3-cyclohexene-1-carboxylate + CO2 | cytosol | - | 1127131.3.peg.1160 | -
2-succinyl-6-hydroxy-2,4-cyclohexadiene-1-carboxylate synthase | 2-Succinyl-5-enolpyruvyl-6-hydroxy-3-cyclohexene-1-carboxylate => 2-Succinyl-6-hydroxy-2,4-cyclohexadiene-1-carboxylate + pyruvate | cytosol | 4.2.99.20 | 1127131.3.peg.1159 | -
O-succinylbenzoate-CoA synthase | 2-Succinyl-6-hydroxy-2,4-cyclohexadiene-1-carboxylate => H2O + o-Succinylbenzoate | cytosol | 4.2.1.113 | 1127131.3.peg.1158 | -
o-succinylbenzoate-CoA ligase | ATP + CoA + o-Succinylbenzoate => AMP + Diphosphate + O-Succinylbenzoyl-CoA | cytosol | 6.2.1.26 | 1127131.3.peg.111 | -
1,4-dihydroxy-2-naphthoyl-CoA synthase | H+ + O-Succinylbenzoyl-CoA => 1,4-Dihydroxy-2-naphthoyl-CoA + H2O | cytosol | - | 1127131.3.peg.112 | -
naphthoate synthase | O-Succinylbenzoyl-CoA => CoA + 1,4-Dihydroxy-2-naphthoate | cytosol | 4.1.3.36 | g.24438.CDS.993 | -
2-octaprenyl-6-methoxyphenol hydroxylase (anaerobic) | 2-Octaprenyl-6-methoxyphenol + 2 ATP + 3 H2O + NAD+ => 2-Octaprenyl-6-methoxy-1,4-benzoquinol + 2 ADP + 3 H+ + NADH + 2 phosphate | cytosol | - | - | -
2-Octaprenyl-6-methoxy-benzoquinol methylase | 2-Octaprenyl-6-methoxy-1,4-benzoquinol + S-Adenosyl-L-methionine => 2-Octaprenyl-3-methyl-6-methoxy- 1,4-benzoquinol + S-Adenosyl-L-homocysteine + H+ | cytosol | 2.1.1.201 | 1127131.3.peg.115 | -
2-Octaprenyl-3-methyl-6-methoxy-1,4-benzoquinol hydroxylase (anaerobic) | 2-Octaprenyl-3-methyl-6-methoxy- 1,4-benzoquinol + 2 ATP + 3 H2O + NAD+ => 2-Octaprenyl-3-methyl-5-hydroxy-6-methoxy-1,4-benzoquinol + 2 ADP + 3 H+ + NADH + 2 phosphate | cytosol | - | - | -
3-Dimethylubiquinonol 3-methyltransferase | 2-Octaprenyl-3-methyl-5-hydroxy-6-methoxy-1,4-benzoquinol + S-Adenosyl-L-methionine => S-Adenosyl-L-homocysteine + H+ + Ubiquinol-8 | cytosol | 2.1.1.64 | - | -
2-Octaprenylphenol hydroxylase (anaerobic) | 2-Octaprenylphenol + 2 ATP + 3 H2O + NAD+ => 2-Octaprenyl-6-hydroxyphenol + 2 ADP + 3 H+ + NADH + 2 phosphate | cytosol | - | - | -

Genes: 1127131.3.peg.115, g.24438.CDS.610, 1127131.3.peg.112, 1127131.3.peg.1161, g.24438.CDS.993, 1127131.3.peg.1160, 1127131.3.peg.1159, 1127131.3.peg.111, 1127131.3.peg.1158